Lactobacillus brevis strain SF15B (Tjmoutinho/Lactobacillus): Lysine biosynthesis
Organism: Levilactobacillus brevis
3 reactions.
The model file names no subsystems; reactions are grouped by the subsystem or pathway that their identifiers have in BiGG, VMH, KEGG or MetaCyc, so a group may be only a fragment of its pathway.

1. rxn03012 (rxn03012_c), EC 3.5.99.-
   L-2-Amino-6-oxopimelate → H2O + H+ + tetrahydrodipicolinate  (cytosol)

2. UDP-N-acetylmuramoyl-L-alanyl-D-glutamate:(L)-meso-2,6-diaminoheptanedioate gamma-ligase (ADP-forming) (rxn02011_c), EC 6.3.2.13
   ATP + meso-2,6-Diaminopimelate + UDP-N-acetylmuramoyl-L-alanyl-D-glutamate → ADP + Phosphate + H+ + UDP-N-acetylmuramoyl-L-alanyl-D-gamma-glutamyl-meso-2-6-diaminopimelate  (cytosol)

3. UDP-N-acetylmuramoyl-L-alanyl-D-glutamyl-meso-2,6-diaminoheptanedioate:D-alanyl-D-alanine ligase(ADP-forming) (rxn03164_c), EC 6.3.2.10, 6.3.2.15
   ATP + Ala-Ala + UDP-N-acetylmuramoyl-L-alanyl-D-gamma-glutamyl-meso-2-6-diaminopimelate → ADP + Phosphate + H+ + UDP-N-acetylmuramoyl-L-alanyl-D-glutamyl-6-carboxy-L-lysyl-D-alanyl- D-alanine  (cytosol)